Pseudomonas_E_qingdaonensis_S5_bc5_testmultiplegenomes (TheMEMOLab/SalmonMicrobialGenomeAtlas_SMGA): superpathway of chorismate metabolism
Organism: an organism or community that the file does not name
4 reactions and 4 genes.
The model file names no subsystems; reactions are grouped by the subsystem or pathway that their identifiers have in BiGG, VMH, KEGG or MetaCyc, so a group may be only a fragment of its pathway.

1. GTP 7 8 8 9 dihydrolase, EC 3.5.4.16
   H2O + GTP → H+ + Formate + 2-Amino-4-hydroxy-6-(erythro-1,2,3-trihydroxypropyl)dihydropteridine triphosphate  (cytosol)
   Genes: Pseudomonas_E_qingdaonensis_S5_bc5__testmultiplegenomes.RAST.CDS.5146 or Pseudomonas_E_qingdaonensis_S5_bc5__testmultiplegenomes.RAST.CDS.3441

2. 1 4 dihydroxy 2 naphthoate octaprenyltransferase, EC 2.5.1.74
   1,4-Dihydroxy-2-naphthoate + All-trans-Octaprenyl diphosphate → Diphosphate + CO2 + 2-Demethylmenaquinol 8  (cytosol)
   Genes: unknown gene

3. 5 demethylubiquinone 8 methyltransferase, EC 2.1.1.64
   S-Adenosyl-L-methionine + 2-Octaprenyl-3-methyl-5-hydroxy-6-methoxy-1,4-benzoquinol ⇌ H+ + S-Adenosyl-L-homocysteine + Ubiquinol-8  (cytosol)
   Genes: Pseudomonas_E_qingdaonensis_S5_bc5__testmultiplegenomes.RAST.CDS.3483

4. 2 OCTAPRENYL METHOXY BENZOQ METH RXNc, EC 2.1.1.201
   S-Adenosyl-L-methionine + 2-Octaprenyl-6-methoxy-1,4-benzoquinol ⇌ H+ + S-Adenosyl-L-homocysteine + 2-Octaprenyl-3-methyl-6-methoxy- 1,4-benzoquinol  (cytosol)
   Genes: Pseudomonas_E_qingdaonensis_S5_bc5__testmultiplegenomes.RAST.CDS.5729